Polyprenyl Metabolism in an organism or community that the file does not name
Subsystem of SRR9206076.asm1 (Gibbons-Lab/2021_microbiome_course_data), a genome-scale metabolic model of an organism or community that the file does not name. It holds 8 reactions and 4 genes.
The model file names no subsystems; reactions are grouped by the subsystem or pathway that their identifiers have in BiGG, VMH, KEGG or MetaCyc, so a group may be only a fragment of its pathway.

reaction | equation | compartment | EC | gene rule | PMID
HMEDS | 2-C-methyl-D-erythritol 2,4-cyclodiphosphate + 2 Reduced ferredoxin -> 2 Oxidized ferredoxin + H2O + Hmbpp c | cytosol | - | k141_105_2 | -
HMEDR | 2 H+ + Hmbpp c + Nicotinamide adenine dinucleotide - reduced -> H2O + Isopentenyl diphosphate + Nicotinamide adenine dinucleotide | cytosol | - | k141_283_228 | -
DCPDPS | Farnesyl diphosphate + 7 Isopentenyl diphosphate -> (E,E,E,E,E,E,E,Z,Z) Decaprenyl diphosphate + 7 Diphosphate | cytosol | - | - | -
UDPDPS2 | (E,E,E,E,E,E,E,Z,Z) Decaprenyl diphosphate + Isopentenyl diphosphate + H+ -> Diphosphate + Undecaprenyl diphosphate | cytosol | - | k141_119_26 | -
Decaprenyl synthase | Farnesyl diphosphate + 7 Isopentenyl diphosphate -> All trans Decaprenyl diphosphate + 7 Diphosphate | cytosol | 2.5.1.91 | k141_119_26 or k141_127_6 | -
Undecaprenyl-diphosphate synthase | All trans Decaprenyl diphosphate + Isopentenyl diphosphate + H+ -> Diphosphate + Undecaprenyl diphosphate | cytosol | - | k141_119_26 | -
IPDPUDCT | Geranylgeranyl diphosphate + 7 Isopentenyl diphosphate + H+ -> 7 Diphosphate + Undecaprenyl diphosphate | cytosol | - | k141_119_26 | -
2C-methyl-D-erythritol 2,4 cyclodiphosphate dehydratase | 2-C-methyl-D-erythritol 2,4-cyclodiphosphate + H+ -> 1-hydroxy-2-methyl-2-(E)-butenyl 4-diphosphate + H2O | cytosol | - | k141_105_2 | -